One subsystem of akk_GCF_018847155.1 (Zhangjyfree/fast-mic-manuscript), a genome-scale metabolic model of an organism or community that the file does not name: 3 reactions and 3 genes.

- UDP-2,3-bis(3-hydroxytetradecanoyl)glucosamine + Lipid X <=> UDP + Lipid A disaccharide in the cytosol. UDP-2,3-bis(3-hydroxytetradecanoyl)glucosamine:2,3-bis-(3-hydroxytetradecanoyl)-alpha-D-glucosaminyl-1-phosphate 2,3-bis(3-hydroxytetradecanoyl)-glucosaminyltransferase (EC 2.4.1.182), encoded by NZ_CP072024_1_2233.
- UDP-N-acetylglucosamine + HMA => UDP-3-O-(beta-hydroxymyristoyl)-N-acetylglucosamine + ACP in the cytosol. (R)-3-Hydroxytetradecanoly-[acyl-carrier-protein]:UDP-N-acetyl-glucosamine 3-O-(3-hydroxytetradecanoyl)transferase (EC 2.3.1.129), encoded by NZ_CP072024_1_236.
- H2O + UDP-3-O-(beta-hydroxymyristoyl)-N-acetylglucosamine <=> Acetate + UDP-3-O-(beta-hydroxymyristoyl)-D-glucosamine in the cytosol. UDP-3-O-[(3R)-3-hydroxymyristoyl]-N-acetylglucosamine amidohydrolase (EC 3.5.1.108), encoded by NZ_CP072024_1_2092.

Subsystem: lipid IVA biosynthesis (P. putida)